One subsystem of Shuttleworthia_0 (cgj-tang/MAMBO_MCMC_run), a genome-scale metabolic model of an organism or community that the file does not name: 4 reactions and 7 genes.
The model file names no subsystems; reactions are grouped by the subsystem or pathway that their identifiers have in BiGG, VMH, KEGG or MetaCyc, so a group may be only a fragment of its pathway.

- 4-Hydroxy-2-oxoglutarate ⇌ Pyruvate + Glyoxalate in the cytosol_0. 4-Hydroxy-2-oxoglutarate glyoxylate-lyase (EC 4.1.3.16, 4.1.3.42), encoded by (kb|g.2652.peg.885) and (kb|g.2652.peg.885).
- Tartrate → H2O + Oxaloacetate in the cytosol_0. R Tartrate hydro lyase (EC 4.2.1.32), encoded by ((kb|g.2652.peg.525) or (kb|g.2652.peg.1110)) or ((kb|g.2652.peg.1694) or (kb|g.2652.peg.670)).
- H2O + 2-Phosphoglycolate → Phosphate + H+ + Glycolate in the cytosol_0. 2-Phosphoglycolate phosphohydrolase (EC 3.1.3.18), encoded by kb|g.2652.peg.783.
- (R)-3-Hydroxybutanoyl-CoA ⇌ H2O + Crotonyl-CoA in the cytosol_0. (3R)-3-Hydroxybutanoyl-CoA hydro-lyase (EC 4.2.1.55), encoded by kb|g.2652.peg.1338.

Subsystem: Glyoxylate and dicarboxylate metabolism